Cholesterol metabolism in Escherichia coli DEC9D
Subsystem of AGORA2 Escherichia coli DEC9D, a genome-scale metabolic model of Escherichia coli DEC9D, version 2.01. It holds 5 reactions and 6 genes.

- Dimethylallyl diphosphate + Isopentenyl diphosphate => Geranyl diphosphate + Diphosphate in the cytosol. Dimethylallyltranstransferase (EC 2.5.1.1), encoded by BD26_RS07050 and (WP_000347235.1 or BD26_RS22245) and unknown genes.
- Geranyl diphosphate + Isopentenyl diphosphate => Farnesyl diphosphate + Diphosphate in the cytosol. Geranyltranstransferase (EC 2.5.1.10), encoded by unknown genes and BD26_RS07050 and (WP_000347235.1 or BD26_RS22245)) or (BD26_RS22245 or WP_000347235.1).
- Farnesyl diphosphate + Isopentenyl diphosphate => 2-trans,6-trans,10-trans-geranylgeranyl diphosphate(3-) + Diphosphate in the cytosol. Farnesyltranstransferase (EC 2.5.1.29), encoded by BD26_RS07050.
- Farnesyl diphosphate + Isopentenyl diphosphate => Diphosphate + trans,trans,cis-Geranylgeranyl diphosphate in the cytosol. Farnesyltranstransferase (Trans, Trans, Cis-Geranylgeranyl Diphosphate-Generating) (EC 2.5.1.-), encoded by BD26_RS23580.
- H+ + NADH + O2 + squalene => (S)-2,3-epoxysqualene + H2O + NAD+ in the cytosol. Squalene epoxidase (nad[c]), encoded by WP_000649829.1 or WP_071782067.1.